One subsystem of EMBL GEMs Campylobacter gracilis ATCC 33236, a genome-scale metabolic model of Campylobacter gracilis ATCC 33236: 11 reactions and 8 genes.
The model file names no subsystems; reactions are grouped by the subsystem or pathway that their identifiers have in BiGG, VMH, KEGG or MetaCyc, so a group may be only a fragment of its pathway.

1. Allantoate amidinohydrolase  reversible, EC 3.5.3.4
   Allantoate + H2O <=> (-)-Ureidoglycolate + Urea  (cytosol)

2. Phosphoribosylpyrophosphate synthetase, EC 2.7.6.1
   ATP + Alpha-D-Ribose 5-phosphate <=> AMP + H+ + 5-Phospho-alpha-D-ribose 1-diphosphate  (cytosol)
   Genes: WP_005873085.1

3. ATP phosphoribosyltransferase, EC 2.4.2.17
   ATP + 5-Phospho-alpha-D-ribose 1-diphosphate => Diphosphate + 1-(5-Phosphoribosyl)-ATP  (cytosol)
   Genes: WP_005871212.1

4. Phosphoribosyl-ATP pyrophosphatase, EC 3.6.1.31
   H2O + 1-(5-Phosphoribosyl)-ATP => H+ + Diphosphate + 1-(5-Phosphoribosyl)-AMP  (cytosol)
   Genes: WP_081451728.1

5. Phosphoribosyl-AMP cyclohydrolase, EC 3.5.4.19
   H2O + 1-(5-Phosphoribosyl)-AMP => 1-(5-Phosphoribosyl)-5-[(5-phosphoribosylamino)methylideneamino]imidazole-4-carboxamide  (cytosol)

6. 1-(5-phosphoribosyl)-5-[(5-phosphoribosylamino)methylideneamino)imidazole-4-carboxamide isomerase, EC 5.3.1.16
   1-(5-Phosphoribosyl)-5-[(5-phosphoribosylamino)methylideneamino]imidazole-4-carboxamide <=> 5-[(5-phospho-1-deoxyribulos-1-ylamino)methylideneamino]-1-(5-phosphoribosyl)imidazole-4-carboxamide  (cytosol)
   Genes: WP_005873284.1

7. Imidazole-glycerol-3-phosphate synthase, EC 4.1.3.-
   L-Glutamine + 5-[(5-phospho-1-deoxyribulos-1-ylamino)methylideneamino]-1-(5-phosphoribosyl)imidazole-4-carboxamide => 5-Amino-1-(5-Phospho-D-ribosyl)imidazole-4-carboxamide + D-erythro-1-(Imidazol-4-yl)glycerol 3-phosphate + L-Glutamate + H+  (cytosol)

8. Imidazoleglycerol-phosphate dehydratase, EC 4.2.1.19
   D-erythro-1-(Imidazol-4-yl)glycerol 3-phosphate => H2O + 3-(Imidazol-4-yl)-2-oxopropyl phosphate  (cytosol)
   Genes: WP_005869119.1

9. Histidinol-phosphate transaminase, EC 2.6.1.9
   L-Glutamate + 3-(Imidazol-4-yl)-2-oxopropyl phosphate => 2-Oxoglutarate + L-Histidinol phosphate  (cytosol)
   Genes: WP_005872252.1

10. Histidinol-phosphatase, EC 3.1.3.15
   H2O + L-Histidinol phosphate => L-Histidinol + Phosphate  (cytosol)
   Genes: WP_005869119.1 or WP_005873170.1

11. Histidinol dehydrogenase, EC 1.1.1.23
   H2O + L-Histidinol + 2 NAD+ => 3 H+ + L-Histidine + 2 NADH  (cytosol)
   Genes: WP_005871813.1

Genes: WP_005871212.1, WP_005871813.1, WP_005869119.1, WP_005873170.1, WP_005872252.1, WP_081451728.1, WP_005873284.1, WP_005873085.1

Subsystem: Histidine metabolism